ecModel_batch (SysBioChalmers/EnzymeConstrained_humanModels): Metabolism of xenobiotics by cytochrome P450 (part 2 of 2)
Organism: Homo sapiens
239 reactions and 33 genes.

reaction | equation | compartment | EC | gene rule | PMID
(No2) | 2.0276e-07 prot_P09211 [extracellular] + pmet_HMR_7089 [cytosol] → S-(2,2-dichloro-1-hydroxy)ethyl glutathione [cytosol] | several | - | GSTP1 | -
(No3) | 2.0276e-07 prot_Q99735 [extracellular] + pmet_HMR_7089 [cytosol] → S-(2,2-dichloro-1-hydroxy)ethyl glutathione [cytosol] | several | - | MGST2 | -
(No4) | 2.0276e-07 prot_P09488 [extracellular] + pmet_HMR_7089 [cytosol] → S-(2,2-dichloro-1-hydroxy)ethyl glutathione [cytosol] | several | - | GSTM1 | -
(No5) | 2.0276e-07 prot_O14880 [extracellular] + pmet_HMR_7089 [cytosol] → S-(2,2-dichloro-1-hydroxy)ethyl glutathione [cytosol] | several | - | MGST3 | -
(No6) | 2.0276e-07 prot_P78417 [extracellular] + pmet_HMR_7089 [cytosol] → S-(2,2-dichloro-1-hydroxy)ethyl glutathione [cytosol] | several | - | GSTO1 | -
(No7) | 2.0276e-07 prot_Q03013 [extracellular] + pmet_HMR_7089 [cytosol] → S-(2,2-dichloro-1-hydroxy)ethyl glutathione [cytosol] | several | - | GSTM4 | -
(No8) | 2.0276e-07 prot_O15217 [extracellular] + pmet_HMR_7089 [cytosol] → S-(2,2-dichloro-1-hydroxy)ethyl glutathione [cytosol] | several | - | GSTA4 | -
(No9) | 2.0276e-07 prot_Q9Y2Q3 [extracellular] + pmet_HMR_7089 [cytosol] → S-(2,2-dichloro-1-hydroxy)ethyl glutathione [cytosol] | several | - | GSTK1 | -
(arm) | 2-bromoacetaldehyde + GSH → pmet_HMR_7100 | cytosol | - | MGST1 or GSTP1 or MGST2 or GSTM1 or MGST3 or GSTO1 or GSTM4 or GSTA4 or GSTK1 | -
(No1) | 2.0276e-07 prot_P10620 [extracellular] + pmet_HMR_7100 [cytosol] → 2 H+ [cytosol] + hydrobromic acid [cytosol] + S-(formylmethyl)glutathione [cytosol] | several | - | MGST1 | -
(No2) | 2.0276e-07 prot_P09211 [extracellular] + pmet_HMR_7100 [cytosol] → 2 H+ [cytosol] + hydrobromic acid [cytosol] + S-(formylmethyl)glutathione [cytosol] | several | - | GSTP1 | -
(No3) | 2.0276e-07 prot_Q99735 [extracellular] + pmet_HMR_7100 [cytosol] → 2 H+ [cytosol] + hydrobromic acid [cytosol] + S-(formylmethyl)glutathione [cytosol] | several | - | MGST2 | -
(No4) | 2.0276e-07 prot_P09488 [extracellular] + pmet_HMR_7100 [cytosol] → 2 H+ [cytosol] + hydrobromic acid [cytosol] + S-(formylmethyl)glutathione [cytosol] | several | - | GSTM1 | -
(No5) | 2.0276e-07 prot_O14880 [extracellular] + pmet_HMR_7100 [cytosol] → 2 H+ [cytosol] + hydrobromic acid [cytosol] + S-(formylmethyl)glutathione [cytosol] | several | - | MGST3 | -
(No6) | 2.0276e-07 prot_P78417 [extracellular] + pmet_HMR_7100 [cytosol] → 2 H+ [cytosol] + hydrobromic acid [cytosol] + S-(formylmethyl)glutathione [cytosol] | several | - | GSTO1 | -
(No7) | 2.0276e-07 prot_Q03013 [extracellular] + pmet_HMR_7100 [cytosol] → 2 H+ [cytosol] + hydrobromic acid [cytosol] + S-(formylmethyl)glutathione [cytosol] | several | - | GSTM4 | -
(No8) | 2.0276e-07 prot_O15217 [extracellular] + pmet_HMR_7100 [cytosol] → 2 H+ [cytosol] + hydrobromic acid [cytosol] + S-(formylmethyl)glutathione [cytosol] | several | - | GSTA4 | -
(No9) | 2.0276e-07 prot_Q9Y2Q3 [extracellular] + pmet_HMR_7100 [cytosol] → 2 H+ [cytosol] + hydrobromic acid [cytosol] + S-(formylmethyl)glutathione [cytosol] | several | - | GSTK1 | -
(arm) | 1,2-dibromoethane + GSH + H+ → pmet_HMR_7103 | cytosol | - | MGST1 or GSTP1 or MGST2 or GSTM1 or MGST3 or GSTO1 or GSTM4 or GSTA4 or GSTK1 | -
(No1) | 2.0276e-07 prot_P10620 [extracellular] + pmet_HMR_7103 [cytosol] → glutathione episulfonium ion [cytosol] + 2 hydrobromic acid [cytosol] | several | - | MGST1 | -
(No2) | 2.0276e-07 prot_P09211 [extracellular] + pmet_HMR_7103 [cytosol] → glutathione episulfonium ion [cytosol] + 2 hydrobromic acid [cytosol] | several | - | GSTP1 | -
(No3) | 2.0276e-07 prot_Q99735 [extracellular] + pmet_HMR_7103 [cytosol] → glutathione episulfonium ion [cytosol] + 2 hydrobromic acid [cytosol] | several | - | MGST2 | -
(No4) | 2.0276e-07 prot_P09488 [extracellular] + pmet_HMR_7103 [cytosol] → glutathione episulfonium ion [cytosol] + 2 hydrobromic acid [cytosol] | several | - | GSTM1 | -
(No5) | 2.0276e-07 prot_O14880 [extracellular] + pmet_HMR_7103 [cytosol] → glutathione episulfonium ion [cytosol] + 2 hydrobromic acid [cytosol] | several | - | MGST3 | -
(No6) | 2.0276e-07 prot_P78417 [extracellular] + pmet_HMR_7103 [cytosol] → glutathione episulfonium ion [cytosol] + 2 hydrobromic acid [cytosol] | several | - | GSTO1 | -
(No7) | 2.0276e-07 prot_Q03013 [extracellular] + pmet_HMR_7103 [cytosol] → glutathione episulfonium ion [cytosol] + 2 hydrobromic acid [cytosol] | several | - | GSTM4 | -
(No8) | 2.0276e-07 prot_O15217 [extracellular] + pmet_HMR_7103 [cytosol] → glutathione episulfonium ion [cytosol] + 2 hydrobromic acid [cytosol] | several | - | GSTA4 | -
(No9) | 2.0276e-07 prot_Q9Y2Q3 [extracellular] + pmet_HMR_7103 [cytosol] → glutathione episulfonium ion [cytosol] + 2 hydrobromic acid [cytosol] | several | - | GSTK1 | -
(No2) | 2.8935e-08 prot_P09211 [extracellular] + pmet_HMR_6995 [cytosol] → benzo[a]pyrene-4,5-oxide [cytosol] + GSH [cytosol] + H+ [cytosol] | several | - | GSTP1 | -
(No3) | 2.8935e-08 prot_Q99735 [extracellular] + pmet_HMR_6995 [cytosol] → benzo[a]pyrene-4,5-oxide [cytosol] + GSH [cytosol] + H+ [cytosol] | several | - | MGST2 | -
(No4) | 2.8935e-08 prot_P09488 [extracellular] + pmet_HMR_6995 [cytosol] → benzo[a]pyrene-4,5-oxide [cytosol] + GSH [cytosol] + H+ [cytosol] | several | - | GSTM1 | -
(No5) | 2.8935e-08 prot_O14880 [extracellular] + pmet_HMR_6995 [cytosol] → benzo[a]pyrene-4,5-oxide [cytosol] + GSH [cytosol] + H+ [cytosol] | several | - | MGST3 | -
(No6) | 2.8935e-08 prot_P78417 [extracellular] + pmet_HMR_6995 [cytosol] → benzo[a]pyrene-4,5-oxide [cytosol] + GSH [cytosol] + H+ [cytosol] | several | - | GSTO1 | -
(No7) | 2.8935e-08 prot_Q03013 [extracellular] + pmet_HMR_6995 [cytosol] → benzo[a]pyrene-4,5-oxide [cytosol] + GSH [cytosol] + H+ [cytosol] | several | - | GSTM4 | -
(No8) | 2.8935e-08 prot_O15217 [extracellular] + pmet_HMR_6995 [cytosol] → benzo[a]pyrene-4,5-oxide [cytosol] + GSH [cytosol] + H+ [cytosol] | several | - | GSTA4 | -
(No9) | 2.8935e-08 prot_Q9Y2Q3 [extracellular] + pmet_HMR_6995 [cytosol] → benzo[a]pyrene-4,5-oxide [cytosol] + GSH [cytosol] + H+ [cytosol] | several | - | GSTK1 | -
(reversible) (No2) | 2.0276e-07 prot_P09211 [extracellular] + pmet_HMR_6995_REV [cytosol] → 4,5-dihydro-4-hydroxy-5-S-glutathionyl-benzo[a]pyrene [cytosol] | several | - | GSTP1 | -
(reversible) (No3) | 2.0276e-07 prot_Q99735 [extracellular] + pmet_HMR_6995_REV [cytosol] → 4,5-dihydro-4-hydroxy-5-S-glutathionyl-benzo[a]pyrene [cytosol] | several | - | MGST2 | -
(reversible) (No4) | 2.0276e-07 prot_P09488 [extracellular] + pmet_HMR_6995_REV [cytosol] → 4,5-dihydro-4-hydroxy-5-S-glutathionyl-benzo[a]pyrene [cytosol] | several | - | GSTM1 | -
(reversible) (No5) | 2.0276e-07 prot_O14880 [extracellular] + pmet_HMR_6995_REV [cytosol] → 4,5-dihydro-4-hydroxy-5-S-glutathionyl-benzo[a]pyrene [cytosol] | several | - | MGST3 | -
(reversible) (No6) | 2.0276e-07 prot_P78417 [extracellular] + pmet_HMR_6995_REV [cytosol] → 4,5-dihydro-4-hydroxy-5-S-glutathionyl-benzo[a]pyrene [cytosol] | several | - | GSTO1 | -
(reversible) (No7) | 2.0276e-07 prot_Q03013 [extracellular] + pmet_HMR_6995_REV [cytosol] → 4,5-dihydro-4-hydroxy-5-S-glutathionyl-benzo[a]pyrene [cytosol] | several | - | GSTM4 | -
(reversible) (No8) | 2.0276e-07 prot_O15217 [extracellular] + pmet_HMR_6995_REV [cytosol] → 4,5-dihydro-4-hydroxy-5-S-glutathionyl-benzo[a]pyrene [cytosol] | several | - | GSTA4 | -
(reversible) (No9) | 2.0276e-07 prot_Q9Y2Q3 [extracellular] + pmet_HMR_6995_REV [cytosol] → 4,5-dihydro-4-hydroxy-5-S-glutathionyl-benzo[a]pyrene [cytosol] | several | - | GSTK1 | -
(No1) | H+ [cytosol] + NADPH [cytosol] + naphthalene [cytosol] + O2 [cytosol] + 2.1786e-05 prot_P04798 [extracellular] → (1R,2S)-naphthalene 1,2-oxide [cytosol] + H2O [cytosol] + NADP+ [cytosol] | several | - | CYP1A1 | -
(No1) | (1R,2S)-naphthalene 1,2-oxide [cytosol] + H2O [cytosol] + 0.00020745 prot_P07099 [extracellular] → 1,2-dihydronaphthalene-1,2-diol [cytosol] | several | - | EPHX1 | -
(arm) | 1,2-dihydronaphthalene-1,2-diol + NADP+ → pmet_HMR_7005 | cytosol | - | AKR1C2 or AKR1C1 or AKR1C3 | -
(No1) | 1.1067e-06 prot_P52895 [extracellular] + pmet_HMR_7005 [cytosol] → H+ [cytosol] + NADPH [cytosol] + naphthalene-1,2-diol [cytosol] | several | - | AKR1C2 | -
(No2) | 0.00018275 prot_Q04828 [extracellular] + pmet_HMR_7005 [cytosol] → H+ [cytosol] + NADPH [cytosol] + naphthalene-1,2-diol [cytosol] | several | - | AKR1C1 | -
(No3) | 1.1067e-06 prot_P42330 [extracellular] + pmet_HMR_7005 [cytosol] → H+ [cytosol] + NADPH [cytosol] + naphthalene-1,2-diol [cytosol] | several | - | AKR1C3 | -
(No1) | H+ [cytosol] + NADPH [cytosol] + naphthalene [cytosol] + O2 [cytosol] + 2.1786e-05 prot_P04798 [extracellular] → (1S,2R)-naphthalene 1,2-oxide [cytosol] + H2O [cytosol] + NADP+ [cytosol] | several | - | CYP1A1 | -
(No1) | (1S,2R)-naphthalene 1,2-oxide [cytosol] + H2O [cytosol] + 0.00020745 prot_P07099 [extracellular] → 1,2-dihydronaphthalene-1,2-diol [cytosol] | several | - | EPHX1 | -
(No1) | aflatoxin B1 [cytosol] + H+ [cytosol] + NADPH [cytosol] + O2 [cytosol] + 2.1786e-05 prot_P04798 [extracellular] → aflatoxin Q1 [cytosol] + H2O [cytosol] + NADP+ [cytosol] | several | - | CYP1A1 | -
(No1) | aflatoxin B1 [cytosol] + H+ [cytosol] + NADPH [cytosol] + O2 [cytosol] + 2.1786e-05 prot_P04798 [extracellular] → aflatoxin B1-exo-8,9-epoxide [cytosol] + H2O [cytosol] + NADP+ [cytosol] | several | - | CYP1A1 | -
(No1) | aflatoxin B1-exo-8,9-epoxide [cytosol] + H2O [cytosol] + 0.00020745 prot_P07099 [extracellular] → aflatoxin B1 diol [cytosol] | several | - | EPHX1 | -
HMR_7024 | aflatoxin B1 diol → aflatoxin B1 dialdehyde | cytosol | - | - | -
(No1) | aflatoxin B1 dialdehyde [cytosol] + 3.858e-09 prot_O43488 [extracellular] → 1,2,3,4-tetrahydro-alpha,7-dihydroxy-beta-(hydroxymethyl)-9-methoxy-3,4-dioxocyclopenta[c][1]benzopyran-6-propanal [cytosol] | several | - | AKR7A2 | -
(No1) | 1,2,3,4-tetrahydro-alpha,7-dihydroxy-beta-(hydroxymethyl)-9-methoxy-3,4-dioxocyclopenta[c][1]benzopyran-6-propanal [cytosol] + 3.858e-09 prot_O43488 [extracellular] → 6-[2,3-dihydroxy-1-(hydroxymethyl)propyl]-1,2-dihydro-7-hydroxy-9-methoxy-cyclopenta[c][1]benzopyran-3,4-dione [cytosol] | several | - | AKR7A2 | -
(No1) | aflatoxin B1 dialdehyde [cytosol] + 3.858e-09 prot_O43488 [extracellular] → alpha-(1,2-dihydroxyethyl)-1,2,3,4-tetrahydro-7-hydroxy-9-methoxy-3,4-dioxocyclopenta[c][1]benzopyran-6-acetaldehyde [cytosol] | several | - | AKR7A2 | -
(No1) | alpha-(1,2-dihydroxyethyl)-1,2,3,4-tetrahydro-7-hydroxy-9-methoxy-3,4-dioxocyclopenta[c][1]benzopyran-6-acetaldehyde [cytosol] + 3.858e-09 prot_O43488 [extracellular] → 6-[2,3-dihydroxy-1-(hydroxymethyl)propyl]-1,2-dihydro-7-hydroxy-9-methoxy-cyclopenta[c][1]benzopyran-3,4-dione [cytosol] | several | - | AKR7A2 | -
(No1) | H+ [cytosol] + NADPH [cytosol] + O2 [cytosol] + trichloroethene [cytosol] + 2.1786e-05 prot_P04798 [extracellular] → H2O [cytosol] + NADP+ [cytosol] + TAG epoxide [cytosol] | several | - | CYP1A1 | -
(No1) | H+ [cytosol] + NADPH [cytosol] + O2 [cytosol] + trichloroethene [cytosol] + 2.1786e-05 prot_P04798 [extracellular] → chloral [cytosol] + H2O [cytosol] + NADP+ [cytosol] | several | - | CYP1A1 | -
HMR_7034 | chloral + H2O → chloral hydrate | cytosol | - | - | -
(arm) | chloral hydrate + NAD+ → pmet_HMR_7035 | cytosol | - | ALDH3B1 or ALDH1A3 | -
(No1) | 6.132e-06 prot_P43353 [extracellular] + pmet_HMR_7035 [cytosol] → 2 H+ [cytosol] + NADH [cytosol] + trichloroacetate [cytosol] | several | - | ALDH3B1 | -
(No2) | 6.132e-06 prot_P47895 [extracellular] + pmet_HMR_7035 [cytosol] → 2 H+ [cytosol] + NADH [cytosol] + trichloroacetate [cytosol] | several | - | ALDH1A3 | -
(No1) | chloral hydrate [cytosol] + H+ [cytosol] + NADH [cytosol] + 5.4466e-07 prot_P11766 [extracellular] → H2O [cytosol] + NAD+ [cytosol] + trichloroethanol [cytosol] | several | - | ADH5 | -
(No1) | H+ [cytosol] + 2 NADPH [cytosol] + 2 O2 [cytosol] + trichloroethanol [cytosol] + 4.3573e-05 prot_P04798 [extracellular] → 3 H2O [cytosol] + 2 NADP+ [cytosol] + trichloroacetate [cytosol] | several | - | CYP1A1 | -
(No1) | 7,12-dimethylbenz[a]anthracene [cytosol] + H+ [cytosol] + NADPH [cytosol] + O2 [cytosol] + 2.1786e-05 prot_Q16678 [extracellular] → 1a,11b-dihydro-4,9-dimethylbenz[a]anthra[3,4-b]oxirene [cytosol] + H2O [cytosol] + NADP+ [cytosol] | several | - | CYP1B1 | -
(No1) | 1a,11b-dihydro-4,9-dimethylbenz[a]anthra[3,4-b]oxirene [cytosol] + H2O [cytosol] + 0.00020745 prot_P07099 [extracellular] → trans-3,4-dihydro-3,4-dihydroxy-7,12-dimethylbenz[a]anthracene [cytosol] | several | - | EPHX1 | -
(No1) | H+ [cytosol] + NADPH [cytosol] + O2 [cytosol] + trans-3,4-dihydro-3,4-dihydroxy-7,12-dimethylbenz[a]anthracene [cytosol] + 2.1786e-05 prot_P04798 [extracellular] → (1aalpha,2beta,3alpha,11calpha)-1a,2,3,11c-tetrahydro-6,11-dimethylbenzo[6,7]phenanthro[3,4-b]oxirene-2,3-diol [cytosol] + H2O [cytosol] + NADP+ [cytosol] | several | - | CYP1A1 | -
(No1) | 7,12-dimethylbenz[a]anthracene [cytosol] + H+ [cytosol] + NADPH [cytosol] + O2 [cytosol] + 2.1786e-05 prot_P04798 [extracellular] → 7-hydroxymethyl-12-methylbenz[a]anthracene [cytosol] + H2O [cytosol] + NADP+ [cytosol] | several | - | CYP1A1 | -
(No1) | 7,12-dimethylbenz[a]anthracene [cytosol] + H+ [cytosol] + NADPH [cytosol] + O2 [cytosol] + 2.1786e-05 prot_P04798 [extracellular] → 7,12-dimethylbenz[a]anthracene 5,6-oxide [cytosol] + H2O [cytosol] + NADP+ [cytosol] | several | - | CYP1A1 | -
(No1) | 7,12-dimethylbenz[a]anthracene 5,6-oxide [cytosol] + H2O [cytosol] + 0.00020745 prot_P07099 [extracellular] → trans-5,6-dihydro-5,6-dihydroxy-7,12-dimethylbenz[a]anthracene [cytosol] | several | - | EPHX1 | -
(arm) | 4-(n-nitrosomethylamino)-1-(3-pyridyl)-1-butanone + H+ + NADPH → pmet_HMR_7059 | cytosol | - | AKR1C2 or CBR1 or CBR3 or AKR1C1 or AKR1C3 | -
(No1) | 0.0036075 prot_P52895 [extracellular] + pmet_HMR_7059 [cytosol] → 4-(methylnitrosamino)-1-(3-pyridyl)-1-butanol [cytosol] + NADP+ [cytosol] | several | - | AKR1C2 | -
(No2) | 1.5518e-06 prot_P16152 [extracellular] + pmet_HMR_7059 [cytosol] → 4-(methylnitrosamino)-1-(3-pyridyl)-1-butanol [cytosol] + NADP+ [cytosol] | several | - | CBR1 | -
(No3) | 1.5518e-06 prot_O75828 [extracellular] + pmet_HMR_7059 [cytosol] → 4-(methylnitrosamino)-1-(3-pyridyl)-1-butanol [cytosol] + NADP+ [cytosol] | several | - | CBR3 | -
(No4) | 0.00019425 prot_Q04828 [extracellular] + pmet_HMR_7059 [cytosol] → 4-(methylnitrosamino)-1-(3-pyridyl)-1-butanol [cytosol] + NADP+ [cytosol] | several | - | AKR1C1 | -
(No5) | 0.0036075 prot_P42330 [extracellular] + pmet_HMR_7059 [cytosol] → 4-(methylnitrosamino)-1-(3-pyridyl)-1-butanol [cytosol] + NADP+ [cytosol] | several | - | AKR1C3 | -
(No1) | 4-(n-nitrosomethylamino)-1-(3-pyridyl)-1-butanone [cytosol] + H+ [cytosol] + NADPH [cytosol] + O2 [cytosol] + 2.1786e-05 prot_P04798 [extracellular] → 4-[(hydroxymethyl)nitrosoamino]-1-(3-pyridinyl)-1-butanone [cytosol] + H2O [cytosol] + NADP+ [cytosol] | several | - | CYP1A1 | -
(No1) | 4-(n-nitrosomethylamino)-1-(3-pyridyl)-1-butanone [cytosol] + H+ [cytosol] + NADPH [cytosol] + O2 [cytosol] + 2.1786e-05 prot_P10635 [extracellular] → 4-hydroxy-4-(methylnitrosoamino)-1-(3-pyridinyl)-1-butanone [cytosol] + H2O [cytosol] + NADP+ [cytosol] | several | - | CYP2D6 | -
(No1) | 1-nitronaphthalene [cytosol] + 2 H+ [cytosol] + NADPH [cytosol] + O2 [cytosol] + 2.1786e-05 prot_P04798 [extracellular] → 1-nitronaphthalene-5,6-oxide [cytosol] + H2O [cytosol] + NADP+ [cytosol] | several | - | CYP1A1 | -
(No1) | 1-nitronaphthalene-5,6-oxide [cytosol] + H2O [cytosol] + 0.00020745 prot_P07099 [extracellular] → 1-nitro-5,6-dihydroxy-dihydronaphthalene [cytosol] | several | - | EPHX1 | -
(No1) | 1-nitronaphthalene [cytosol] + 2 H+ [cytosol] + NADPH [cytosol] + O2 [cytosol] + 2.1786e-05 prot_P04798 [extracellular] → 1-nitronaphthalene-7,8-oxide [cytosol] + H2O [cytosol] + NADP+ [cytosol] | several | - | CYP1A1 | -
(No1) | 1,1-dichloroethylene [cytosol] + H+ [cytosol] + NADPH [cytosol] + O2 [cytosol] + 2.1786e-05 prot_P04798 [extracellular] → 2,2-dichloroacetaldehyde [cytosol] + H2O [cytosol] + NADP+ [cytosol] | several | - | CYP1A1 | -
(No1) | 1,2-dibromoethane [cytosol] + NADPH [cytosol] + O2 [cytosol] + 1.177e-05 prot_P05181 [extracellular] → 2-bromoacetaldehyde [cytosol] + H2O [cytosol] + hydrobromic acid [cytosol] + NADP+ [cytosol] | several | - | CYP2E1 | -
(arm) | PAPS + PNP → pmet_HMR_7688 | cytosol | - | SULT1A1 or SULT1A4 or SULT1A3 | -
(No1) | 0.0022401 prot_P50225 [extracellular] + pmet_HMR_7688 [cytosol] → 4-nitrophenyl-sulfate [cytosol] + H+ [cytosol] + PAP [cytosol] | several | - | SULT1A1 | -
(No2) | 0.0022401 prot_P0DMN0 [extracellular] + pmet_HMR_7688 [cytosol] → 4-nitrophenyl-sulfate [cytosol] + H+ [cytosol] + PAP [cytosol] | several | - | SULT1A4 | -
(No3) | 0.0022401 prot_P0DMM9 [extracellular] + pmet_HMR_7688 [cytosol] → 4-nitrophenyl-sulfate [cytosol] + H+ [cytosol] + PAP [cytosol] | several | - | SULT1A3 | -
(arm) | 4-nitrophenyl-phosphate + H2O → pmet_HMR_9569 | extracellular | - | ALDH3B1 or ACP5 or ACP2 or ACP1 or PXYLP1 or ACP6 or ALDH1A3 | -
(No1) | 5.2411e-06 prot_P43353 + pmet_HMR_9569 → Pi + PNP | extracellular | - | ALDH3B1 | -
(No2) | 1.1574e-06 prot_P13686 + pmet_HMR_9569 → Pi + PNP | extracellular | - | ACP5 | -
(No3) | 1.1574e-06 prot_P11117 + pmet_HMR_9569 → Pi + PNP | extracellular | - | ACP2 | -
(No4) | 1.0767e-06 prot_P24666 + pmet_HMR_9569 → Pi + PNP | extracellular | - | ACP1 | -
(No5) | 2.8607e-07 prot_Q8TE99 + pmet_HMR_9569 → Pi + PNP | extracellular | - | PXYLP1 | -
(No6) | 1.1574e-06 prot_Q9NPH0 + pmet_HMR_9569 → Pi + PNP | extracellular | - | ACP6 | -
(No7) | 5.2411e-06 prot_P47895 + pmet_HMR_9569 → Pi + PNP | extracellular | - | ALDH1A3 | -
(No1) | aflatoxin M1 [cytosol] + H+ [cytosol] + NADPH [cytosol] + O2 [cytosol] + 2.1786e-05 prot_P04798 [extracellular] → aflatoxin M1-8,9-epoxide [cytosol] + H2O [cytosol] + NADP+ [cytosol] | several | - | CYP1A1 | -
(reversible) (No1) | aflatoxin M1-8,9-epoxide [cytosol] + H2O [cytosol] + NADP+ [cytosol] + 2.2694e-06 prot_P04798 [extracellular] → aflatoxin M1 [cytosol] + H+ [cytosol] + NADPH [cytosol] + O2 [cytosol] | several | - | CYP1A1 | -
(No1) | bromobenzene [cytosol] + H+ [cytosol] + NADPH [cytosol] + O2 [cytosol] + 2.1786e-05 prot_P04798 [extracellular] → bromobenzene-3,4-oxide [cytosol] + H2O [cytosol] + NADP+ [cytosol] | several | - | CYP1A1 | -
(No1) | bromobenzene-3,4-oxide [cytosol] + H2O [cytosol] + 0.00020745 prot_P07099 [extracellular] → bromobenzene-3,4-dihydrodiol [cytosol] | several | - | EPHX1 | -
(No1) | bromobenzene [cytosol] + H+ [cytosol] + NADPH [cytosol] + O2 [cytosol] + 2.1786e-05 prot_P04798 [extracellular] → bromobenzene-2,3-oxide [cytosol] + H2O [cytosol] + NADP+ [cytosol] | several | - | CYP1A1 | -
(reversible) (No1) | bromobenzene-2,3-oxide [cytosol] + H2O [cytosol] + NADP+ [cytosol] + 2.2694e-06 prot_P04798 [extracellular] → bromobenzene [cytosol] + H+ [cytosol] + NADPH [cytosol] + O2 [cytosol] | several | - | CYP1A1 | -
(arm) | H2O + hypochlorite → pmet_HMR_6535 | cytosol | - | PRDX6 or PXDN | -
(No1) | 1.3275e-08 prot_P30041 [extracellular] + pmet_HMR_6535 [cytosol] → chloride [cytosol] + H+ [cytosol] + H2O2 [cytosol] | several | - | PRDX6 | -
(reversible) (arm) | chloride + H+ + H2O2 → pmet_HMR_6535_REV | cytosol | - | PRDX6 or PXDN | -
(reversible) (No1) | 2.9026e-07 prot_P30041 [extracellular] + pmet_HMR_6535_REV [cytosol] → H2O [cytosol] + hypochlorite [cytosol] | several | - | PRDX6 | -
(arm) | H+ + hypochlorite + nitrite → pmet_HMR_6536 | cytosol | - | PRDX6 or PXDN | -
(No1) | 1.3275e-08 prot_P30041 [extracellular] + pmet_HMR_6536 [cytosol] → H2O [cytosol] + nitryl-chloride [cytosol] | several | - | PRDX6 | -
(reversible) (arm) | H2O + nitryl-chloride → pmet_HMR_6536_REV | cytosol | - | PRDX6 or PXDN | -
(reversible) (No1) | 1.3275e-08 prot_P30041 [extracellular] + pmet_HMR_6536_REV [cytosol] → H+ [cytosol] + hypochlorite [cytosol] + nitrite [cytosol] | several | - | PRDX6 | -
(reversible) (No2) | 2.0425e-05 prot_Q92626 [extracellular] + pmet_HMR_6536_REV [cytosol] → H+ [cytosol] + hypochlorite [cytosol] + nitrite [cytosol] | several | - | PXDN | -
(No2) | 2.0425e-05 prot_Q92626 [extracellular] + pmet_HMR_6536 [cytosol] → H2O [cytosol] + nitryl-chloride [cytosol] | several | - | PXDN | -
(reversible) (No2) | 4.5314e-05 prot_Q92626 [extracellular] + pmet_HMR_6535_REV [cytosol] → H2O [cytosol] + hypochlorite [cytosol] | several | - | PXDN | -
(No2) | 2.0425e-05 prot_Q92626 [extracellular] + pmet_HMR_6535 [cytosol] → chloride [cytosol] + H+ [cytosol] + H2O2 [cytosol] | several | - | PXDN | -